M14_Zielinski_2017_core (PhysiCelldFBA/dfba_sbml_models): genome-scale metabolic model of Homo sapiens
File M14_Zielinski_2017_core.sbml in the GitHub repository PhysiCelldFBA/dfba_sbml_models.

The model has 382 reactions, 360 metabolites and 414 genes. Metabolites by compartment: cytosol 186, mitochondrion 89, extracellular space 34, endoplasmic reticulum 29, peroxisome 21, t 1.
The model file names no subsystems; reactions are grouped by the subsystem or pathway that their identifiers have in BiGG, VMH, KEGG or MetaCyc, so a group may be only a fragment of its pathway.

Subsystems (reactions, genes):
- Transport, extracellular: 38, 52
- Exchange and demand reactions: 35, 0
- Transport, Mitochondrial: 27, 22
- Valine, leucine, and isoleucine metabolism: 21, 22
- Reactions with no subsystem: 21, 15
- Nucleotide Salvage Pathway: 17, 14
- Cholesterol metabolism: 15, 14
- Purine and Pyrimidine Biosynthesis: 14, 12
- Tryptophan metabolism: 12, 13
- Transport, Peroxisomal: 12, 0
- Glycerophospholipid metabolism: 12, 15
- Glycolysis / Gluconeogenesis: 12, 41
- Transport, Endoplasmic Reticular: 11, 0
- Citric Acid Cycle: 10, 18
- Urea cycle/amino group metabolism: 8, 6
- Pentose phosphate pathway: 8, 9
- Transport: 7, 16
- Lysine metabolism: 6, 7
- Steroid biosynthesis: 6, 7
- Sphingolipid metabolism: 5, 5
- Alanine and Aspartate Metabolism: 5, 6
- R Group Synthesis: 5, 0
- Folate Metabolism: 5, 6
- Oxidative Phosphorylation: 5, 56
- Tyrosine metabolism: 4, 4
- Triacylglycerol Synthesis: 4, 11
- Arginine and proline metabolism: 4, 4
- Glutamate metabolism: 4, 6
- Fatty acid elongation: 4, 2
- Glycine, serine and threonine metabolism: 4, 5
- Glycine and Serine Metabolism: 4, 5
- Starch and sucrose metabolism: 3, 5
- Tetrahydrobiopterin: 2, 2
- Fatty acid oxidation: 2, 3
- Anaplerotic Reactions: 2, 2
- Pyruvate metabolism: 2, 3
- Nucleotides: 2, 2
- Transport, mitochondria: 2, 0
- Exchange/demand reaction: 1, 0
- Propanoate metabolism: 1, 1
- Membrane Lipid Metabolism: 1, 2
- IMP Biosynthesis: 1, 1
- Fatty Acid Metabolism: 1, 1
- Cofactor and Prosthetic Group Biosynthesis: 1, 1
- Pyrimidine Biosynthesis: 1, 1
- Fatty acid synthesis: 1, 4
- Fatty acid activation: 1, 1
- Methane metabolism: 1, 1
- Proline Metabolism: 1, 0
- Galactose metabolism: 1, 1
- Nitrogen metabolism: 1, 9
- Cell Envelope Biosynthesis: 1, 2
- Inositol phosphate metabolism: 1, 1
- Alternate Carbon Metabolism: 1, 2
- Tyr, Phe, Trp Biosynthesis: 1, 1
- Transport, Glycosomal: 1, 0
- Purine synthesis: 1, 1
- Histidine metabolism: 1, 3
- Tyrosine, Tryptophan, and Phenylalanine Metabolism: 1, 1
- Biomass and maintenance functions: 1, 0

Biomass reaction biomass_reaction: 0.587929 L-Alanine [cytosol] + 0.38028 L-Arginine [cytosol] + 0.323313 L-Asparagine [cytosol] + 0.261396 L-Aspartate [cytosol] + 35 ATP [cytosol] + 0.000619516 cardiolipin (homo sapiens) [cytosol] + 0.0331816 CTP [cytosol] + 0.00102433 diacylglycerol (homo sapiens) [cytosol] + 0.0218362 dATP [cytosol] + 0.0146544 dCTP [cytosol] + 0.0146222 dGTP [cytosol] + 0.0218194 dTTP [cytosol] + 0.319051 L-Glutamine [cytosol] + 0.387401 L-Glutamate [cytosol] + 0.504294 Glycine [cytosol] + 0.0342176 glycogen, structure 2 (glycogenin-1,6-{7[1,4-Glc], 4[1,4-Glc]}) [cytosol] + 0.0555423 GTP [cytosol] + 35 H2O [cytosol] + 0.00823029 Hexadecanoate (n-C16:0) [cytosol] + 0.00329026 Hexadecenoate (n-C16:1) [cytosol] + 0.319813 L-Isoleucine [cytosol] + 0.548692 L-Leucine [cytosol] + 0.00245159 lysophosphatidylcholine (homo sapiens) [cytosol] + 0.552717 L-Lysine [cytosol] + 0.00144484 monoacylglycerol 2 (homo sapiens) [cytosol] + 0.00492322 octadecanoate (n-C18:0) [cytosol] + 0.0278723 octadecenoate (n-C18:1) [cytosol] + 0.0105638 phosphatidic acid (homo sapiens) [cytosol] + 0.00497783 phosphatidylinositol (homo sapiens) [cytosol] + 0.0227048 Phosphatidylcholine (homo sapiens) [cytosol] + 0.018073 phosphatidylethanolamine (homo sapiens) [cytosol] + 0.170743 L-Phenylalanine [cytosol] + 0.00675678 phosphatidylserine (homo sapiens) [cytosol] + 0.385852 L-Serine [cytosol] + 0.0101378 sphingomyelin (homo sapiens) [cytosol] + 0.378004 L-Threonine [cytosol] + 0.0398475 L-Tryptophan [cytosol] + 0.150141 L-Tyrosine [cytosol] + 0.0628425 UTP [cytosol] + 0.385554 L-Valine [cytosol] + 0.23785 L-Proline [mitochondrion] + 0.0289636 Cholesterol [endoplasmic reticulum] + 0.0247276 cholesterol ester [endoplasmic reticulum] => 35 ADP [cytosol] + 35 H+ [cytosol] + 35 Phosphate [cytosol]